A KEGG organism pathway
Organism: Azospirillum sp. B510 (Prokaryotes > Bacteria > Alphaproteobacteria > Azospirillum)
The steps and any description are KEGG's general ones. This genome's genes are matched to them by orthology.
Only part of this genome's gene assignments is listed here.

Reaction sequence 1
1) Phosphatidylethanolamine => Phosphatidyl-N-methylethanolamine. S-Adenosyl-L-methionine + Phosphatidylethanolamine <=> S-Adenosyl-L-homocysteine + Phosphatidyl-N-methylethanolamine (R02056, EC 2.1.1.17). Catalysed by phosphatidylethanolamine/phosphatidyl-N-methylethanolamine N-methyltransferase: AZL_018110, AZL_c04160, AZL_e02950.
2) Phosphatidyl-N-methylethanolamine => Phosphatidyl-N-dimethylethanolamine. S-Adenosyl-L-methionine + Phosphatidyl-N-methylethanolamine <=> S-Adenosyl-L-homocysteine + Phosphatidyl-N-dimethylethanolamine (R03424, EC 2.1.1.71). Catalysed by phosphatidylethanolamine/phosphatidyl-N-methylethanolamine N-methyltransferase: AZL_018110, AZL_c04160, AZL_e02950.
3) Phosphatidyl-N-dimethylethanolamine => Phosphatidylcholine. S-Adenosyl-L-methionine + Phosphatidyl-N-dimethylethanolamine <=> S-Adenosyl-L-homocysteine + Phosphatidylcholine (R01320, EC 2.1.1.71). Catalysed by phosphatidylethanolamine/phosphatidyl-N-methylethanolamine N-methyltransferase: AZL_018110, AZL_c04160, AZL_e02950.

Reaction sequence 2
1) Phosphatidate => CDP-diacylglycerol. CTP + Phosphatidate <=> Diphosphate + CDP-diacylglycerol (R01799, EC 2.7.7.41). Catalysed by phosphatidate cytidylyltransferase: cdsA (AZL_016210), cdsA (AZL_d04420).
2) CDP-diacylglycerol => Phosphatidylserine. CDP-diacylglycerol + L-Serine <=> CMP + Phosphatidylserine (R01800, EC 2.7.8.8). Catalysed by CDP-diacylglycerol---serine O-phosphatidyltransferase: pssA (AZL_021060).
3) Phosphatidylserine => Phosphatidylethanolamine. Phosphatidylserine <=> Phosphatidylethanolamine + CO2 (R02055, EC 4.1.1.65). Catalysed by phosphatidylserine decarboxylase: psd (AZL_021070).

Further reactions
- Phosphatidylcholine => Phosphatidate. Phosphatidylcholine + H2O <=> Phosphatidate + Choline (R01310, EC 3.1.4.4). Catalysed by phospholipase D1/2: pld (AZL_d02250).
- sn-Glycero-3-phosphocholine => sn-Glycerol 3-phosphate + Choline. sn-Glycero-3-phosphocholine + H2O <=> Choline + sn-Glycerol 3-phosphate (R01030, EC 3.1.4.46). Catalysed by glycerophosphoryl diester phosphodiesterase: glpQ (AZL_026190).
- sn-Glycerol 3-phosphate <=> Glycerone phosphate. sn-Glycerol 3-phosphate + NAD+ <=> Glycerone phosphate + NADH + H+ (R00842, EC 1.1.1.94). Catalysed by glycerol-3-phosphate dehydrogenase (NAD(P)+): gpsA (AZL_004060).
- 1-Acyl-sn-glycerol 3-phosphate => Phosphatidate. Phosphatidate + CoA <=> 1-Acyl-sn-glycerol 3-phosphate + Acyl-CoA (R02241, EC 2.3.1.51). Catalysed by 1-acyl-sn-glycerol-3-phosphate acyltransferase: plsC (AZL_d00070).
- sn-Glycerol 3-phosphate <=> Glycerone phosphate. sn-Glycerol 3-phosphate + NADP+ <=> Glycerone phosphate + NADPH + H+ (R00844, EC 1.1.1.94). Catalysed by glycerol-3-phosphate dehydrogenase (NAD(P)+): gpsA.
- sn-Glycerol 3-phosphate <=> Glycerone phosphate. sn-Glycerol 3-phosphate + FAD <=> Glycerone phosphate + FADH2 (R00848, EC 1.1.5.3). Catalysed by glycerol-3-phosphate dehydrogenase: glpD (AZL_e03080).
- sn-Glycerol 3-phosphate => 1-Acyl-sn-glycerol 3-phosphate. Acyl phosphate + sn-Glycerol 3-phosphate <=> 1-Acyl-sn-glycerol 3-phosphate + Orthophosphate (R12241, EC 2.3.1.275). Catalysed by acyl phosphate:glycerol-3-phosphate acyltransferase: ygiH (AZL_015650).
- Phosphatidylethanolamine => Phosphatidate. Phosphatidylethanolamine + H2O <=> Ethanolamine + Phosphatidate (R02051, EC 3.1.4.4). Catalysed by phospholipase D1/2: pld.
- Ethanolamine <=> Acetaldehyde. Ethanolamine <=> Acetaldehyde + Ammonia (R00749, EC 4.3.1.7). Catalysed by ethanolamine ammonia-lyase large subunit: eutB (AZL_d02200); ethanolamine ammonia-lyase small subunit: eutC (AZL_d02210).
- sn-Glycero-3-phosphoethanolamine => Ethanolamine + sn-Glycerol 3-phosphate. sn-Glycero-3-phosphoethanolamine + H2O <=> Ethanolamine + sn-Glycerol 3-phosphate (R01470, EC 3.1.4.46). Catalysed by glycerophosphoryl diester phosphodiesterase: glpQ.
- 2-Acyl-sn-glycero-3-phosphoethanolamine => Phosphatidylethanolamine. Acyl-[acyl-carrier protein] + 2-Acyl-sn-glycero-3-phosphoethanolamine <=> Acyl-carrier protein + Phosphatidylethanolamine (R04864, EC 2.3.1.40). Catalysed by acyl-[acyl-carrier-protein]-phospholipid O-acyltransferase / long-chain-fatty-acid--[acyl-carrier-protein] ligase: aas (AZL_d04390).
- CDP-diacylglycerol => Phosphatidylglycerophosphate. CDP-diacylglycerol + sn-Glycerol 3-phosphate <=> CMP + Phosphatidylglycerophosphate (R01801, EC 2.7.8.5). Catalysed by CDP-diacylglycerol---glycerol-3-phosphate 3-phosphatidyltransferase: pgsA (AZL_015480).
- Phosphatidylglycerophosphate => Phosphatidylglycerol. Phosphatidylglycerophosphate + H2O <=> Phosphatidylglycerol + Orthophosphate (R02029, EC 3.1.3.27). Catalysed by phosphatidylglycerophosphatase C: AZL_003760.
- CDP-diacylglycerol + Phosphatidylglycerol => Cardiolipin. Phosphatidylglycerol + CDP-diacylglycerol <=> Cardiolipin + CMP (R02030, EC 2.7.8.41). Catalysed by cardiolipin synthase (CMP-forming): pgsA (AZL_013120).
- CDP-diacylglycerol => Phosphatidylcholine. CDP-diacylglycerol + Choline <=> CMP + Phosphatidylcholine (R05794, EC 2.7.8.24). Catalysed by phosphatidylcholine synthase: pcs (AZL_005000).

Other genes on the map
- pldB (AZL_006260): lysophospholipase [K01048; EC 3.1.1.5]
- AZL_c01860: hypothetical protein [K21830; EC 3.1.3.75]

This pathway is Glycerophospholipid metabolism - Azospirillum sp. B510.
KEGG pathway azl00564
Class: Metabolism > Lipid metabolism

Modules complete in this genome
- Phosphatidylcholine (PC) biosynthesis, PE => PC (M00091)
- Phosphatidylethanolamine (PE) biosynthesis, PA => PS => PE (M00093)
